Path2Models BMID000000141681: Galactose metabolism
Organism: Thermoanaerobacterium xylanolyticum (strain ATCC 49914 / DSM 7097 / LX-11)
26 reactions and 18 genes.
The model assigns no subsystems; reactions are grouped by the KEGG pathway of their KEGG reaction, so a group may be only a fragment of its pathway. Arrows are two-way because the pipeline did not curate directions.

- alpha-D-glucose 6-phosphate(2-) <=> alpha-D-glucose 1-phosphate(2-) in the intracellular. alpha-D-Glucose 1-phosphate 1,6-phosphomutase (EC 5.4.2.10, 5.4.2.2, 5.4.2.5, 5.4.2.6, 5.4.2.8), encoded by Thexy_1711.
- H(+) + diphosphate(3-) + UDP-D-glucose(2-) <=> H(+) + UTP (3-) + alpha-D-glucose 1-phosphate(2-) in the intracellular. UTP:alpha-D-glucose-1-phosphate uridylyltransferase (EC 2.7.7.9), encoded by Thexy_1706.
- alpha-D-galactose 1-phosphate(2-) + UDP-D-glucose(2-) <=> alpha-D-glucose 1-phosphate(2-) + UDP-alpha-D-galactose in the intracellular. UDP-glucose:alpha-D-galactose-1-phosphate uridylyltransferase (EC 2.7.7.12), encoded by Thexy_0567 or Thexy_2069.
- UDP-D-glucose(2-) <=> UDP-alpha-D-galactose in the intracellular. UDP-glucose 4-epimerase (EC 5.1.3.2), encoded by Thexy_0569 or Thexy_1539.
- H(+) + diphosphate(3-) + UDP-alpha-D-galactose <=> H(+) + UTP (3-) + alpha-D-galactose 1-phosphate(2-) in the intracellular. UTP:alpha-D-galactose-1-phosphate uridylyltransferase (EC 2.7.7.10), encoded by Thexy_0567 or Thexy_2069.
- H(+) + alpha-D-galactose 1-phosphate(2-) + ADP <=> ATP + D-galactopyranose in the intracellular. ATP:D-galactose 1-phosphotransferase (EC 2.7.1.6), encoded by Thexy_0568.
- raffinose + D-galactopyranose <=> stachyose + H2O in the intracellular. R03634 (EC 3.2.1.22), encoded by Thexy_2030.
- stachyose + H2O <=> beta-D-fructofuranose + manninotriose in the intracellular. Stachyose fructohydrolase (EC 3.2.1.26), encoded by Thexy_0936.
- melibiose + D-galactopyranose <=> manninotriose + H2O in the intracellular. R05549 (EC 3.2.1.22), encoded by Thexy_2030.
- H2O + raffinose <=> melibiose + beta-D-fructofuranose in the intracellular. Raffinose fructohydrolase (EC 3.2.1.26), encoded by Thexy_0936.
- melibiose + H2O <=> D-glucopyranose + D-galactopyranose in the intracellular. melibiose galactohydrolase (EC 3.2.1.20, 3.2.1.22), encoded by Thexy_2030.
- H2O + raffinose <=> sucrose + D-galactopyranose in the intracellular. Raffinose galactohydrolase (EC 3.2.1.22), encoded by Thexy_2030.
- H2O + 3-beta-D-galactosyl-sn-glycerol <=> alditol + D-galactopyranose in the intracellular. Galactosylglycerol galactohydrolase (EC 3.2.1.22), encoded by Thexy_2030.
- H2O + Epimelibiose <=> D-mannopyranose + D-galactopyranose in the intracellular. Epimelibiose galactohydrolase (EC 3.2.1.22), encoded by Thexy_2030.
- H2O + 1-O-β-D-glucopyranosyl-D-mannitol <=> D-glucitol + D-galactopyranose in the intracellular. Melibiitol galactohydrolase (EC 3.2.1.22), encoded by Thexy_2030.
- H2O + alpha-D-galactosyl-(1->3)-1D-myo-inositol <=> myo-inositol + D-galactopyranose in the intracellular. 3-O-alpha-D-Galactosyl-1D-myo-inositol galactohydrolase (EC 3.2.1.22), encoded by Thexy_2030.
- H2O + lactose <=> D-galactopyranose + alpha-D-glucose in the intracellular. Lactose galactohydrolase (EC 3.2.1.108, 3.2.1.23), encoded by Thexy_2031.
- H(+) + alpha-D-glucose 6-phosphate(2-) + ADP <=> ATP + alpha-D-glucose in the intracellular. ATP:alpha-D-glucose 6-phosphotransferase (EC 2.7.1.1, 2.7.1.2), encoded by Thexy_0070 or Thexy_0534.
- H2O + alpha-D-glucose 6-phosphate(2-) <=> phosphate + alpha-D-glucose in the intracellular. alpha-D-Glucose 6-phosphate phosphohydrolase (EC 3.1.3.9), encoded by Thexy_0070 or Thexy_0534.
- H2O + galactan <=> galactan + D-galactopyranose in the intracellular. Galactan galactohydrolase (EC 3.2.1.23), encoded by Thexy_2031.
- 2 H(+) + D-tagatose 1,6-bisphosphate + UDP <=> UTP (3-) + D-tagatofuranose 6-phosphate(2-) in the intracellular. UTP:D-Tagatose 6-phosphate 1-phosphotransferase (EC 2.7.1.11), encoded by Thexy_0634 or Thexy_0959.
- H(+) + D-tagatose 1,6-bisphosphate + ADP <=> ATP + D-tagatofuranose 6-phosphate(2-) in the intracellular. ATP:D-tagatose-6-phosphate 1-phosphotransferase (EC 2.7.1.11, 2.7.1.144, 2.7.1.145, 2.7.1.56), encoded by Thexy_0634 or Thexy_0959.
- 2 H(+) + D-tagatose 1,6-bisphosphate + CDP <=> CTP(3-) + D-tagatofuranose 6-phosphate(2-) in the intracellular. CTP:D-Tagatose 6-phosphate 1-phosphotransferase (EC 2.7.1.11), encoded by Thexy_0634 or Thexy_0959.
- 2 H(+) + D-tagatose 1,6-bisphosphate + IDP <=> ITP(3-) + D-tagatofuranose 6-phosphate(2-) in the intracellular. ITP:D-Tagatose 6-phosphate 1-phosphotransferase (EC 2.7.1.11), encoded by Thexy_0634 or Thexy_0959.
- 2 H(+) + galactitol 1-phosphate + Protein histidine <=> galactitol + Protein N(pi)-phospho-L-histidine in the intracellular. Protein-N(pai)-phosphohistidine:sugar N(pai)-phosphotransferase (EC 2.7.1.69), encoded by Thexy_0948 or Thexy_0950 or Thexy_0951.
- D-galactonate <=> 2-dehydro-3-deoxy-D-galactonate + H2O in the intracellular. D-Galactonate hydro-lyase (EC 4.2.1.6), encoded by Thexy_0955.

Genes: Thexy_1711, Thexy_0070, Thexy_0534, Thexy_1706, Thexy_0948, Thexy_0950, Thexy_0951, Thexy_2030, Thexy_0634, Thexy_0959, Thexy_0936, Thexy_2031, Thexy_0569, Thexy_1539, Thexy_0567, Thexy_2069, Thexy_0568, Thexy_0955